Respiration in Lactococcus lactis subsp lactis CV56
Subsystem of AGORA2 Lactococcus lactis subsp lactis CV56, a genome-scale metabolic model of Lactococcus lactis subsp lactis CV56, version 2.01. It holds 10 reactions and 15 genes.
Reactions are grouped by the subsystem they have in other AGORA2 strains.

1. ATP synthase (four protons for one ATP), EC 3.6.3.14
   ADP [cytoplasm] + 4 H+ [extracellular] + phosphate [cytoplasm] -> ATP [cytoplasm] + H2O [cytoplasm] + 3 H+ [cytoplasm]
   Genes: CVCAS_RS08625 and unknown gene and CVCAS_RS08610 and CVCAS_RS08605 and unknown gene and CVCAS_RS08620 and unknown gene and CVCAS_RS08615 and unknown gene

2. cytochrome oxidase bd (ubiquinol-8: 2 protons), EC 1.10.3.14
   2 H+ [cytoplasm] + 0.5 O2 [cytoplasm] + Ubiquinol-8 [cytoplasm] -> H2O [cytoplasm] + 2 H+ [extracellular] + Ubiquinone-8 [cytoplasm]
   Genes: 929102.3.676_17.peg or 929102.3.677_19.peg

3. hydrogenase (ubiquinone-8: 2 protons), EC 1.12.99.6
   Hydrogen [cytoplasm] + 2 H+ [cytoplasm] + Ubiquinone-8 [cytoplasm] -> 2 H+ [extracellular] + Ubiquinol-8 [cytoplasm]
   Genes: CVCAS_RS03480 and unknown genes

4. NADH dehydrogenase (ubiquinone-8 ), EC 1.6.5.3
   H+ + NADH + Ubiquinone-8 -> NAD+ + Ubiquinol-8  (cytoplasm)
   Genes: CVCAS_RS04110 or CVCAS_RS07305 or CVCAS_RS07040 or CVCAS_RS07035 or CVCAS_RS04105

5. NADH dehydrogenase (ubiquinone-8 & 3.5 protons), EC 1.6.5.3
   4.5 H+ [cytoplasm] + NADH [cytoplasm] + Ubiquinone-8 [cytoplasm] -> 3.5 H+ [extracellular] + NAD+ [cytoplasm] + Ubiquinol-8 [cytoplasm]
   Genes: CVCAS_RS11000 or CVCAS_RS01955

6. NADH dehydrogenase (demethylmenaquinone-8 & 2.8 protons), EC 1.6.5.3
   2-Demethylmenaquinone 8 [cytoplasm] + 3.8 H+ [cytoplasm] + NADH [cytoplasm] -> 2-Demethylmenaquinol 8 [cytoplasm] + 2.8 H+ [extracellular] + NAD+ [cytoplasm]
   Genes: CVCAS_RS01955 or CVCAS_RS11000

7. NADH dehydrogenase (demethylmenaquinone-8 & 0 protons), EC 1.6.5.3
   2-Demethylmenaquinone 8 + H+ + NADH -> 2-Demethylmenaquinol 8 + NAD+  (cytoplasm)
   Genes: CVCAS_RS07040 or CVCAS_RS04110 or CVCAS_RS07305 or CVCAS_RS04105 or CVCAS_RS07035

8. cytochrome oxidase bd (menaquinol-8: 2 protons), EC 1.10.3.12
   2 H+ [cytoplasm] + Menaquinol 8 [cytoplasm] + 0.5 O2 [cytoplasm] -> H2O [cytoplasm] + 2 H+ [extracellular] + Menaquinone 8 [cytoplasm]
   Genes: 929102.3.676_17.peg or 929102.3.677_19.peg

9. NADH dehydrogenase (menaquinone-8 & 0 protons), EC 1.6.5.3
   H+ + Menaquinone 8 + NADH -> Menaquinol 8 + NAD+  (cytoplasm)
   Genes: CVCAS_RS07035 or CVCAS_RS04105 or CVCAS_RS07040 or CVCAS_RS07305 or CVCAS_RS04110

10. NADH dehydrogenase (menaquinone-8 & 2 protons), EC 1.6.5.3
   3 H+ [cytoplasm] + Menaquinone 8 [cytoplasm] + NADH [cytoplasm] -> 2 H+ [extracellular] + Menaquinol 8 [cytoplasm] + NAD+ [cytoplasm]
   Genes: CVCAS_RS11000 or CVCAS_RS01955

Genes: CVCAS_RS08625, CVCAS_RS08610, CVCAS_RS08605, CVCAS_RS08620, CVCAS_RS08615, 929102.3.676_17.peg, 929102.3.677_19.peg, CVCAS_RS03480, CVCAS_RS07035, CVCAS_RS04105, CVCAS_RS07040, CVCAS_RS07305, CVCAS_RS04110, CVCAS_RS11000, CVCAS_RS01955